# Microbial metabolism in diverse environments - Neisseria meningitidis alpha14 (cnl strain)
KEGG pathway nmi01120
Organism: Neisseria meningitidis alpha14 (cnl strain) (Prokaryotes > Bacteria > Betaproteobacteria > Neisseria)
Projected from a reference pathway through KEGG orthologs, so not all of it need apply to this organism.
Class: Pathway map

[Pentose phosphate pathway (Pentose phosphate cycle) (module M00004, complete in this genome)]
(1) beta-D-Glucose 6-phosphate <=> D-Glucono-1,5-lactone 6-phosphate. beta-D-Glucose 6-phosphate + NADP+ <=> D-Glucono-1,5-lactone 6-phosphate + NADPH + H+ (R02736, EC 1.1.1.363, 1.1.1.49). Catalysed by glucose-6-phosphate 1-dehydrogenase: zwf (NMO_1234). Alternatively: beta-D-Glucose 6-phosphate + NAD+ <=> D-Glucono-1,5-lactone 6-phosphate + NADH + H+ (R10907, EC 1.1.1.363). Catalysed by glucose-6-phosphate 1-dehydrogenase: zwf.
(2) D-Glucono-1,5-lactone 6-phosphate <=> 6-Phospho-D-gluconate. D-Glucono-1,5-lactone 6-phosphate + H2O <=> 6-Phospho-D-gluconate (R02035, EC 3.1.1.31). Catalysed by 6-phosphogluconolactonase: pgl (NMO_1233).
(3) 6-Phospho-D-gluconate <=> D-Ribulose 5-phosphate. 6-Phospho-D-gluconate + NADP+ <=> D-Ribulose 5-phosphate + CO2 + NADPH + H+ (R01528, EC 1.1.1.44). Catalysed by 6-phosphogluconate dehydrogenase: gnd (NMO_0001). Alternatively: 6-Phospho-D-gluconate + NAD+ <=> D-Ribulose 5-phosphate + CO2 + NADH + H+ (R10221, EC 1.1.1.343). Catalysed by 6-phosphogluconate dehydrogenase: gnd.
(4) D-Ribulose 5-phosphate <=> D-Xylulose 5-phosphate (R01529, EC 5.1.3.1). Catalysed by ribulose-phosphate 3-epimerase: rpe (NMO_1057).
(5) From the product of step 3: D-Ribulose 5-phosphate <=> D-Ribose 5-phosphate. D-Ribose 5-phosphate <=> D-Ribulose 5-phosphate (R01056, EC 5.3.1.6). Catalysed by ribose 5-phosphate isomerase A: rpiA (NMO_1332).
(6) D-Ribose 5-phosphate + D-Xylulose 5-phosphate <=> Sedoheptulose 7-phosphate + D-Glyceraldehyde 3-phosphate. Sedoheptulose 7-phosphate + D-Glyceraldehyde 3-phosphate <=> D-Ribose 5-phosphate + D-Xylulose 5-phosphate (R01641, EC 2.2.1.1). Catalysed by transketolase: tkt (NMO_1289).
(7) Sedoheptulose 7-phosphate + D-Glyceraldehyde 3-phosphate <=> D-Erythrose 4-phosphate + D-Fructose 6-phosphate (R08575, EC 2.2.1.2). Catalysed by transaldolase: tal (NMO_1689).
(8) D-Erythrose 4-phosphate + D-Xylulose 5-phosphate <=> D-Fructose 6-phosphate + D-Glyceraldehyde 3-phosphate. D-Fructose 6-phosphate + D-Glyceraldehyde 3-phosphate <=> D-Erythrose 4-phosphate + D-Xylulose 5-phosphate (R01067, EC 2.2.1.1). Catalysed by transketolase: tkt.
(9) D-Fructose 6-phosphate <=> alpha-D-Glucose 6-phosphate. alpha-D-Glucose 6-phosphate <=> D-Fructose 6-phosphate (R13199, EC 5.3.1.9). Catalysed by glucose-6-phosphate isomerase: pgi1 (NMO_1230), pgi2 (NMO_1707).
(10) alpha-D-Glucose 6-phosphate <=> beta-D-Glucose 6-phosphate (R02739, EC 5.3.1.9). Catalysed by glucose-6-phosphate isomerase: pgi1, pgi2.

[Methylcitrate cycle (module M00982, complete in this genome)]
(1) Oxaloacetate + Propanoyl-CoA <=> 2-Methylcitrate. 2-Methylcitrate + CoA <=> Propanoyl-CoA + Oxaloacetate + H2O (R00931, EC 2.3.3.5). Catalysed by 2-methylcitrate synthase: prpC (NMO_1610).
(2) 2-Methylcitrate <=> 2-Methyl-trans-aconitate. 2-Methylcitrate <=> 2-Methyl-trans-aconitate + H2O (R11263, EC 4.2.1.117). Catalysed by 2-methylcitrate dehydratase (2-methyl-trans-aconitate forming): acnA (NMO_1607).
(3) 2-Methyl-trans-aconitate <=> (Z)-But-2-ene-1,2,3-tricarboxylate (R11264, EC 5.3.3.-). Catalysed by 2-methylaconitate isomerase: prpF (NMO_1606).
(4) (Z)-But-2-ene-1,2,3-tricarboxylate <=> (2S,3R)-3-Hydroxybutane-1,2,3-tricarboxylate. (2S,3R)-3-Hydroxybutane-1,2,3-tricarboxylate <=> (Z)-But-2-ene-1,2,3-tricarboxylate + H2O (R04425, EC 4.2.1.99). Catalysed by aconitate hydratase 2 / 2-methylisocitrate dehydratase: acnB (NMO_1383).
(5) (2S,3R)-3-Hydroxybutane-1,2,3-tricarboxylate <=> Succinate. (2S,3R)-3-Hydroxybutane-1,2,3-tricarboxylate <=> Pyruvate + Succinate (R00409, EC 4.1.3.30). Catalysed by methylisocitrate lyase: prpB (NMO_1611).
(6) Succinate <=> Fumarate. Quinone + Succinate <=> Hydroquinone + Fumarate (R02164, EC 1.3.5.1). Catalysed by succinate dehydrogenase flavoprotein subunit: sdhA (NMO_0847); succinate dehydrogenase iron-sulfur subunit: sdhB (NMO_0848); succinate dehydrogenase cytochrome b subunit: sdhC (NMO_0845); succinate dehydrogenase membrane anchor subunit: sdhD (NMO_0846).
(7) Fumarate <=> (S)-Malate. (S)-Malate <=> Fumarate + H2O (R01082, EC 4.2.1.2). Catalysed by fumarate hydratase, class I: fumA (NMO_1440); fumarate hydratase, class II: fumC (NMO_1290).
(8) (S)-Malate <=> Oxaloacetate. (S)-Malate + Quinone <=> Oxaloacetate + Hydroquinone (R00361, EC 1.1.5.4). Catalysed by malate dehydrogenase (quinone): mqo (NMO_0071).

[Entner-Doudoroff pathway, glucose-6P => glyceraldehyde-3P + pyruvate (module M00008, complete in this genome)]
(1) beta-D-Glucose 6-phosphate <=> D-Glucono-1,5-lactone 6-phosphate. Reaction R02736 (zwf), as in step 1 of module M00004.
(2) D-Glucono-1,5-lactone 6-phosphate <=> 6-Phospho-D-gluconate. Reaction R02035 (pgl), as in step 2 of module M00004.
(3) 6-Phospho-D-gluconate <=> 2-Dehydro-3-deoxy-6-phospho-D-gluconate. 6-Phospho-D-gluconate <=> 2-Dehydro-3-deoxy-6-phospho-D-gluconate + H2O (R02036, EC 4.2.1.12). Catalysed by phosphogluconate dehydratase: edd (NMO_1235).
(4) 2-Dehydro-3-deoxy-6-phospho-D-gluconate <=> D-Glyceraldehyde 3-phosphate + Pyruvate (R05605, EC 4.1.2.14). Catalysed by 2-dehydro-3-deoxyphosphogluconate aldolase / (4S)-4-hydroxy-2-oxoglutarate aldolase: eda (NMO_1236).

[Phosphate acetyltransferase-acetate kinase pathway, acetyl-CoA => acetate (module M00579, complete in this genome)]
(1) Acetyl-CoA <=> Acetyl phosphate. Acetyl-CoA + Orthophosphate <=> CoA + Acetyl phosphate (R00230, EC 2.3.1.8). Catalysed by phosphate acetyltransferase: NMO_0518.
(2) Acetyl phosphate <=> Acetate. ATP + Acetate <=> ADP + Acetyl phosphate (R00315, EC 2.7.2.1). Catalysed by acetate kinase: ackA1 (NMO_1339), ackA2 (NMO_1605).

[Reductive pentose phosphate cycle (Calvin cycle) (module M00165, partly present)]
(1) CO2 + D-Ribulose 1,5-bisphosphate <=> 3-Phospho-D-glycerate. Reaction R00024. No gene is listed for this step.
(2) 3-Phospho-D-glycerate <=> 3-Phospho-D-glyceroyl phosphate. ATP + 3-Phospho-D-glycerate <=> ADP + 3-Phospho-D-glyceroyl phosphate (R01512, EC 2.7.2.3). Catalysed by phosphoglycerate kinase: pgk (NMO_0006).
(3) 3-Phospho-D-glyceroyl phosphate <=> D-Glyceraldehyde 3-phosphate. D-Glyceraldehyde 3-phosphate + Orthophosphate + NAD+ <=> 3-Phospho-D-glyceroyl phosphate + NADH + H+ (R01061, EC 1.2.1.12). Catalysed by glyceraldehyde 3-phosphate dehydrogenase (phosphorylating): gapC (NMO_0018), gapA (NMO_1833).
(4) D-Glyceraldehyde 3-phosphate <=> Glycerone phosphate (R01015, EC 5.3.1.1). Catalysed by triosephosphate isomerase (TIM): tpi (NMO_0281).
(5) D-Glyceraldehyde 3-phosphate + Glycerone phosphate <=> D-Fructose 1,6-bisphosphate. D-Fructose 1,6-bisphosphate <=> Glycerone phosphate + D-Glyceraldehyde 3-phosphate (R01068, EC 4.1.2.13). Catalysed by fructose-bisphosphate aldolase, class II: fba (NMO_0297).
(6) D-Fructose 1,6-bisphosphate <=> D-Fructose 6-phosphate. D-Fructose 1,6-bisphosphate + H2O <=> D-Fructose 6-phosphate + Orthophosphate (R00762, EC 3.1.3.11). Catalysed by fructose-1,6-bisphosphatase I: fbp1 (NMO_0962).
(7) D-Fructose 6-phosphate + D-Glyceraldehyde 3-phosphate <=> D-Erythrose 4-phosphate + D-Xylulose 5-phosphate. Reaction R01067 (tkt), as in step 8 of module M00004.
(8) D-Erythrose 4-phosphate + Glycerone phosphate <=> Sedoheptulose 1,7-bisphosphate. Sedoheptulose 1,7-bisphosphate <=> Glycerone phosphate + D-Erythrose 4-phosphate (R01829, EC 4.1.2.13). Catalysed by fructose-bisphosphate aldolase, class II: fba.
(9) From the product of step 7: D-Erythrose 4-phosphate + D-Fructose 6-phosphate <=> Sedoheptulose 7-phosphate + D-Glyceraldehyde 3-phosphate. Reaction R08575 (tal), as in step 7 of module M00004.
(10) From the product of step 8: Sedoheptulose 1,7-bisphosphate <=> Sedoheptulose 7-phosphate. Reaction R01845. No gene is listed for this step.
(11) Sedoheptulose 7-phosphate + D-Glyceraldehyde 3-phosphate <=> D-Ribose 5-phosphate + D-Xylulose 5-phosphate. Reaction R01641 (tkt), as in step 6 of module M00004.
(12) D-Ribose 5-phosphate <=> D-Ribulose 5-phosphate. Reaction R01056 (rpiA), as in step 5 of module M00004.
(13) From the product of step 11: D-Xylulose 5-phosphate <=> D-Ribulose 5-phosphate. Reaction R01529 (rpe), as in step 4 of module M00004.
(14) D-Ribulose 5-phosphate <=> D-Ribulose 1,5-bisphosphate. Reaction R01523. No gene is listed for this step.

[Reductive citrate cycle (Arnon-Buchanan cycle) (module M00173, partly present)]
(1) Acetyl-CoA <=> Pyruvate. Reaction R01196 or R10866. No gene is listed for this step.
(2) Pyruvate <=> Phosphoenolpyruvate. ATP + Pyruvate + H2O <=> AMP + Phosphoenolpyruvate + Orthophosphate (R00199, EC 2.7.9.2). Catalysed by pyruvate, water dikinase: ppsA (NMO_0504).
(3) Phosphoenolpyruvate <=> Oxaloacetate. Orthophosphate + Oxaloacetate <=> H2O + Phosphoenolpyruvate + CO2 (R00345, EC 4.1.1.31). Catalysed by phosphoenolpyruvate carboxylase: ppc (NMO_0106).
(4) Oxaloacetate <=> (S)-Malate. Reaction R00342. No gene is listed for this step.
(5) (S)-Malate <=> Fumarate. Reaction R01082 (fumA, fumC), as in step 7 of module M00982.
(6) Fumarate <=> Succinate. Reaction R02164 (sdhA, sdhB, sdhC, sdhD), as in step 6 of module M00982.
(7) Succinate <=> Succinyl-CoA. ATP + Succinate + CoA <=> ADP + Orthophosphate + Succinyl-CoA (R00405, EC 6.2.1.5). Catalysed by succinyl-CoA synthetase alpha subunit: sucD (NMO_0856); succinyl-CoA synthetase beta subunit: sucC (NMO_0855).
(8) Succinyl-CoA <=> 2-Oxoglutarate. Reaction R01197. No gene is listed for this step.
(9) 2-Oxoglutarate <=> Isocitrate. Isocitrate + NADP+ <=> 2-Oxoglutarate + CO2 + NADPH + H+ (R00267, EC 1.1.1.42). Catalysed by isocitrate dehydrogenase: icd (NMO_0815).
(10) Isocitrate <=> cis-Aconitate. Isocitrate <=> cis-Aconitate + H2O (R01900, EC 4.2.1.3). Catalysed by aconitate hydratase 2 / 2-methylisocitrate dehydratase: acnB.
(11) cis-Aconitate <=> Citrate. Citrate <=> cis-Aconitate + H2O (R01325, EC 4.2.1.3). Catalysed by aconitate hydratase 2 / 2-methylisocitrate dehydratase: acnB.
(12) Citrate <=> (3S)-Citryl-CoA. Reaction R01322. No gene is listed for this step.
(13) (3S)-Citryl-CoA <=> Oxaloacetate + Acetyl-CoA. Reaction R00354. No gene is listed for this step.

[Assimilatory sulfate reduction, sulfate => H2S (module M00176, partly present)]
(1) Sulfate <=> Adenylyl sulfate. ATP + Sulfate <=> Diphosphate + Adenylyl sulfate (R00529, EC 2.7.7.4). Catalysed by sulfate adenylyltransferase subunit 1: cysN (NMO_1009); sulfate adenylyltransferase subunit 2: cysD (NMO_1010).
(2) Adenylyl sulfate <=> 3'-Phosphoadenylyl sulfate. Reaction R00509. No gene is listed for this step.
(3) 3'-Phosphoadenylyl sulfate <=> Sulfite. Thioredoxin + 3'-Phosphoadenylyl sulfate <=> Thioredoxin disulfide + Sulfite + Adenosine 3',5'-bisphosphate (R02021, EC 1.8.4.8). Catalysed by phosphoadenosine phosphosulfate reductase: cysH (NMO_1011).
(4) Sulfite <=> Hydrogen sulfide. Hydrogen sulfide + 3 NADP+ + 3 H2O <=> Sulfite + 3 NADPH + 3 H+ (R00858, EC 1.8.1.2). Catalysed by sulfite reductase (NADPH) flavoprotein alpha-component: cysJ (NMO_1008); sulfite reductase (NADPH) hemoprotein beta-component: cysI (NMO_1007).

[Further reactions]
Acetyl-CoA <=> Malonyl-CoA. ATP + Acetyl-CoA + HCO3- <=> ADP + Orthophosphate + Malonyl-CoA (R00742, EC 6.4.1.2). Catalysed by acetyl-CoA carboxylase, biotin carboxylase subunit: accC (NMO_0305); acetyl-CoA carboxylase carboxyl transferase subunit alpha: accA (NMO_0998); acetyl-CoA carboxylase carboxyl transferase subunit beta: accD (NMO_0565); acetyl-CoA carboxylase biotin carboxyl carrier protein: accB (NMO_0306).
2-Hydroxymuconate <=> gamma-Oxalocrotonate (R03966, EC 5.3.2.6). Catalysed by 4-oxalocrotonate tautomerase: NMO_1304.
2-Hydroxy-5-methyl-cis,cis-muconate <=> 2-Oxo-5-methyl-cis-muconate (R05389, EC 5.3.2.6). Catalysed by 4-oxalocrotonate tautomerase: NMO_1304.
Oxaloacetate + Acetyl-CoA <=> Citrate. Citrate + CoA <=> Acetyl-CoA + H2O + Oxaloacetate (R00351, EC 2.3.3.1, 2.3.3.5). Catalysed by citrate synthase: gltA (NMO_0850); 2-methylcitrate synthase: prpC.
Isocitrate <=> Oxalosuccinate. Isocitrate + NADP+ <=> Oxalosuccinate + NADPH + H+ (R01899, EC 1.1.1.42). Catalysed by isocitrate dehydrogenase: icd.
Oxalosuccinate <=> 2-Oxoglutarate. Oxalosuccinate <=> 2-Oxoglutarate + CO2 (R00268, EC 1.1.1.42). Catalysed by isocitrate dehydrogenase: icd.
2-Oxoglutarate <=> L-Glutamate. L-Glutamate + NADP+ + H2O <=> 2-Oxoglutarate + Ammonia + NADPH + H+ (R00248, EC 1.4.1.4). Catalysed by glutamate dehydrogenase (NADP+): gdhA3 (NMO_1524).
5-Oxopentanoate <=> Glutarate. 5-Oxopentanoate + NAD+ + H2O <=> Glutarate + NADH + H+ (R02401, EC 1.2.1.20). Catalysed by succinate-semialdehyde dehydrogenase / glutarate-semialdehyde dehydrogenase: gabD (NMO_1316).
Glycine <=> L-Serine. 5,10-Methylenetetrahydrofolate + Glycine + H2O <=> Tetrahydrofolate + L-Serine (R00945, EC 2.1.2.1). Catalysed by glycine hydroxymethyltransferase: glyA (NMO_0956).
Hydroxypyruvate <=> D-Glycerate. D-Glycerate + NAD+ <=> Hydroxypyruvate + NADH + H+ (R01388, EC 1.1.1.29). Catalysed by glycerate dehydrogenase: NMO_1977.
D-Glycerate <=> 2-Phospho-D-glycerate. D-Glycerate + ATP <=> 2-Phospho-D-glycerate + ADP (R08572, EC 2.7.1.165). Catalysed by glycerate 2-kinase: NMO_1110.
2-Phospho-D-glycerate <=> Phosphoenolpyruvate. 2-Phospho-D-glycerate <=> Phosphoenolpyruvate + H2O (R00658, EC 4.2.1.11). Catalysed by enolase 1/2/3: eno (NMO_1128).
Formate + Tetrahydrofolate <=> 10-Formyltetrahydrofolate. Tetrahydrofolate + Formate + ATP <=> ADP + Orthophosphate + 10-Formyltetrahydrofolate (R00943, EC 6.3.4.3). Catalysed by formate--tetrahydrofolate ligase: fhs (NMO_0323).
10-Formyltetrahydrofolate <=> 5,10-Methenyltetrahydrofolate. 5,10-Methenyltetrahydrofolate + H2O <=> 10-Formyltetrahydrofolate + H+ (R01655, EC 3.5.4.9). Catalysed by methylenetetrahydrofolate dehydrogenase (NADP+) / methenyltetrahydrofolate cyclohydrolase: folD (NMO_0090).
5,10-Methenyltetrahydrofolate <=> 5,10-Methylenetetrahydrofolate. 5,10-Methylenetetrahydrofolate + NADP+ <=> 5,10-Methenyltetrahydrofolate + NADPH (R01220, EC 1.5.1.5). Catalysed by methylenetetrahydrofolate dehydrogenase (NADP+) / methenyltetrahydrofolate cyclohydrolase: folD.
5,10-Methylenetetrahydrofolate <=> 5-Methyltetrahydrofolate. 5-Methyltetrahydrofolate + NAD+ <=> 5,10-Methylenetetrahydrofolate + NADH + H+ (R07168, EC 1.5.1.54). Catalysed by methylenetetrahydrofolate reductase (NADH): metF (NMO_0840).
L-Aspartate <=> 4-Phospho-L-aspartate. ATP + L-Aspartate <=> ADP + 4-Phospho-L-aspartate (R00480, EC 2.7.2.4). Catalysed by aspartate kinase: lysC (NMO_1322).
4-Phospho-L-aspartate <=> L-Aspartate 4-semialdehyde. L-Aspartate 4-semialdehyde + Orthophosphate + NADP+ <=> 4-Phospho-L-aspartate + NADPH + H+ (R02291, EC 1.2.1.11). Catalysed by aspartate-semialdehyde dehydrogenase: NMO_0088.
(S)-Malate <=> Pyruvate + CO2. (S)-Malate + NADP+ <=> Pyruvate + CO2 + NADPH + H+ (R00216, EC 1.1.1.40). Catalysed by malate dehydrogenase (oxaloacetate-decarboxylating)(NADP+): maeA (NMO_0556).
Nitrite <=> Nitric oxide. Nitric oxide + H2O + Ferricytochrome c <=> Nitrite + Ferrocytochrome c + H+ (R00783, EC 1.7.2.1). Catalysed by nitrite reductase (NO-forming): aniA (NMO_1452).
Nitrite <=> Nitric oxide. Nitric oxide + H2O + Oxidized azurin <=> Nitrite + Reduced azurin + H+ (R00785, EC 1.7.2.1). Catalysed by nitrite reductase (NO-forming): aniA.
Nitric oxide <=> Nitrous oxide. 2 Nitric oxide + 2 Ferrocytochrome c + 2 H+ <=> Nitrous oxide + 2 Ferricytochrome c + H2O (R00294, EC 1.7.2.5). Catalysed by nitric oxide reductase subunit B: norB (NMO_1451).
Glycolaldehyde <=> Glycolate. Glycolaldehyde + NAD+ + H2O <=> Glycolate + NADH + H+ (R01333, EC 1.2.1.21). Catalysed by lactaldehyde dehydrogenase / glycolaldehyde dehydrogenase: aldA (NMO_0201).
Glycolate <=> Glyoxylate. Glycolate + NAD+ <=> Glyoxylate + NADH + H+ (R00717, EC 1.1.1.29). Catalysed by glycerate dehydrogenase: NMO_1977.
Pyruvate <=> Phosphoenolpyruvate. ATP + Pyruvate <=> ADP + Phosphoenolpyruvate (R00200, EC 2.7.1.40). Catalysed by pyruvate kinase: pykA (NMO_1938).
Pyruvate <=> Acetyl-CoA. Pyruvate + CoA + NAD+ <=> Acetyl-CoA + CO2 + NADH + H+ (R00209, EC 1.2.1.104). Catalysed by pyruvate dehydrogenase E1 component: aceE (NMO_1179); dihydrolipoyl dehydrogenase: lpdA2 (NMO_0844), lpdA3 (NMO_0853), lpdA (NMO_1181); pyruvate dehydrogenase E2 component (dihydrolipoyllysine-residue acetyltransferase): aceF (NMO_1180).
Succinate semialdehyde <=> Succinate. Succinate semialdehyde + NAD+ + H2O <=> Succinate + NADH + H+ (R00713, EC 1.2.1.16, 1.2.1.24). Catalysed by succinate-semialdehyde dehydrogenase / glutarate-semialdehyde dehydrogenase: gabD; succinate-semialdehyde dehydrogenase: NMO_1189.
Succinate semialdehyde <=> Succinate. Succinate semialdehyde + NADP+ + H2O <=> Succinate + NADPH + H+ (R00714, EC 1.2.1.16, 1.2.1.79). Catalysed by succinate-semialdehyde dehydrogenase / glutarate-semialdehyde dehydrogenase: gabD; succinate-semialdehyde dehydrogenase: NMO_1189.
L-Glutamate <=> 2-Oxoglutarate. L-Glutamate + NAD+ + H2O <=> 2-Oxoglutarate + Ammonia + NADH + H+ (R00243, EC 1.4.1.2). Catalysed by glutamate dehydrogenase: gdhA1 (NMO_1307).
2-Oxoglutarate <=> Succinyl-CoA. 2-Oxoglutarate + CoA + NAD+ <=> Succinyl-CoA + CO2 + NADH + H+ (R08549, EC 1.2.1.105). Catalysed by 2-oxoglutarate dehydrogenase E1 component: sucA (NMO_0851); dihydrolipoyl dehydrogenase: lpdA2, lpdA3, lpdA; 2-oxoglutarate dehydrogenase E2 component (dihydrolipoamide succinyltransferase): sucB (NMO_0852).
L-Glutamate <=> L-Glutamyl-tRNA(Glu). tRNA(Glu) + L-Glutamate + ATP <=> L-Glutamyl-tRNA(Glu) + Diphosphate + AMP (R05578, EC 6.1.1.17). Catalysed by glutamyl-tRNA synthetase: gltX (NMO_0014).
L-Glutamyl-tRNA(Glu) <=> (S)-4-Amino-5-oxopentanoate. L-Glutamyl-tRNA(Glu) + NADPH + H+ <=> (S)-4-Amino-5-oxopentanoate + tRNA(Glu) + NADP+ (R04109, EC 1.2.1.70). Catalysed by glutamyl-tRNA reductase: hemA (NMO_0459).
(S)-4-Amino-5-oxopentanoate <=> 5-Aminolevulinate. 5-Aminolevulinate <=> (S)-4-Amino-5-oxopentanoate (R02272, EC 5.4.3.8). Catalysed by glutamate-1-semialdehyde 2,1-aminomutase: hemL (NMO_0302).
5-Aminolevulinate <=> Porphobilinogen. 2 5-Aminolevulinate <=> Porphobilinogen + 2 H2O (R00036, EC 4.2.1.24). Catalysed by porphobilinogen synthase: hemB (NMO_0690).
Porphobilinogen <=> Hydroxymethylbilane. 4 Porphobilinogen + H2O <=> Hydroxymethylbilane + 4 Ammonia (R00084, EC 2.5.1.61). Catalysed by hydroxymethylbilane synthase: hemC (NMO_0421).
Hydroxymethylbilane <=> Uroporphyrinogen III. Hydroxymethylbilane <=> Uroporphyrinogen III + H2O (R03165, EC 4.2.1.75). Catalysed by uroporphyrinogen-III synthase: hemD (NMO_0666).
Uroporphyrinogen III <=> Precorrin 2. 2 S-Adenosyl-L-methionine + Uroporphyrinogen III <=> 2 S-Adenosyl-L-homocysteine + Precorrin 2 (R03194, EC 2.1.1.107). Catalysed by uroporphyrin-III C-methyltransferase / precorrin-2 dehydrogenase / sirohydrochlorin ferrochelatase: cysG (NMO_1012); uroporphyrin-III C-methyltransferase: hemX (NMO_0667).
Precorrin 2 <=> Sirohydrochlorin. Precorrin 2 + NAD+ <=> Sirohydrochlorin + NADH + H+ (R03947, EC 1.3.1.76). Catalysed by uroporphyrin-III C-methyltransferase / precorrin-2 dehydrogenase / sirohydrochlorin ferrochelatase: cysG.
D-Ribose 5-phosphate <=> 5-Phospho-alpha-D-ribose 1-diphosphate. ATP + D-Ribose 5-phosphate <=> AMP + 5-Phospho-alpha-D-ribose 1-diphosphate (R01049, EC 2.7.6.1). Catalysed by ribose-phosphate pyrophosphokinase: prsA (NMO_0752).
L-Serine <=> O-Acetyl-L-serine. L-Serine + Acetyl-CoA <=> O-Acetyl-L-serine + CoA (R00586, EC 2.3.1.30). Catalysed by serine O-acetyltransferase: cysE (NMO_0443).
Hydrogen sulfide + O-Acetyl-L-serine <=> Acetate + L-Cysteine. O-Acetyl-L-serine + Hydrogen sulfide <=> L-Cysteine + Acetate (R00897, EC 2.5.1.47). Catalysed by cysteine synthase: cysK (NMO_0652).
L-Serine <=> 5,10-Methylenetetrahydromethanopterin. L-Serine + 5,6,7,8-Tetrahydromethanopterin <=> 5,10-Methylenetetrahydromethanopterin + Glycine + H2O (R09099, EC 2.1.2.1). Catalysed by glycine hydroxymethyltransferase: glyA.
2-Phospho-D-glycerate <=> 3-Phospho-D-glycerate (R01518, EC 5.4.2.11). Catalysed by 2,3-bisphosphoglycerate-dependent phosphoglycerate mutase: gpm (NMO_1429).
alpha-D-Glucose 6-phosphate <=> beta-D-Fructose 6-phosphate (R02740, EC 5.3.1.9). Catalysed by glucose-6-phosphate isomerase: pgi1, pgi2.
4-Hydroxybenzoate <=> Phenol. 4-Hydroxybenzoate <=> Phenol + CO2 (R01238, EC 4.1.1.61). Catalysed by flavin prenyltransferase: ubiX (NMO_0226).
S-(Hydroxymethyl)glutathione <=> S-Formylglutathione. S-(Hydroxymethyl)glutathione + NAD+ <=> S-Formylglutathione + NADH + H+ (R06983, EC 1.1.1.284). Catalysed by S-(hydroxymethyl)glutathione dehydrogenase / alcohol dehydrogenase: adhC (NMO_1145).
S-Formylglutathione <=> Formate. S-Formylglutathione + H2O <=> Formate + Glutathione (R00527, EC 3.1.2.12). Catalysed by S-formylglutathione hydrolase: esd (NMO_1146).
D-Gluconic acid <=> 6-Phospho-D-gluconate. ATP + D-Gluconic acid <=> ADP + 6-Phospho-D-gluconate (R01737, EC 2.7.1.12). Catalysed by gluconokinase: gntK (NMO_0138).
L-Aspartate 4-semialdehyde <=> (2S,4S)-4-Hydroxy-2,3,4,5-tetrahydrodipicolinate. L-Aspartate 4-semialdehyde + Pyruvate <=> (2S,4S)-4-Hydroxy-2,3,4,5-tetrahydrodipicolinate + H2O (R10147, EC 4.3.3.7). Catalysed by 4-hydroxy-tetrahydrodipicolinate synthase: dapA (NMO_0824).
Ammonia <=> L-Glutamine. ATP + L-Glutamate + Ammonia <=> ADP + Orthophosphate + L-Glutamine (R00253, EC 6.3.1.2). Catalysed by glutamine synthetase: glnA (NMO_1681).
O-Succinyl-L-homoserine + Hydrogen sulfide <=> L-Homocysteine + Succinate (R01288, EC 2.5.1.48, 2.5.1.-). Catalysed by cystathionine gamma-synthase: NMO_0691; O-succinylhomoserine sulfhydrylase: metZ (NMO_1436).
Thiosulfate <=> Sulfite. Thiosulfate + Cyanide ion <=> Sulfite + Thiocyanate (R01931, EC 2.8.1.1). Catalysed by thiosulfate sulfurtransferase: NMO_0672.
D-Glucose 1-phosphate <=> UDP-glucose. UTP + D-Glucose 1-phosphate <=> Diphosphate + UDP-glucose (R00289, EC 2.7.7.9). Catalysed by UTP--glucose-1-phosphate uridylyltransferase: galU (NMO_0524).
O-Phospho-L-serine <=> L-Serine. O-Phospho-L-serine + H2O <=> L-Serine + Orthophosphate (R00582, EC 3.1.3.3). Catalysed by phosphoserine phosphatase: serB (NMO_0881).
(R)-Lactate <=> Pyruvate. (R)-Lactate + NAD+ <=> Pyruvate + NADH + H+ (R00704, EC 1.1.1.28). Catalysed by D-lactate dehydrogenase (quinone): dld (NMO_0906); D-lactate dehydrogenase: ldhA (NMO_1504).
Ethanol <=> Acetaldehyde. Ethanol + NAD+ <=> Acetaldehyde + NADH + H+ (R00754, EC 1.1.1.1). Catalysed by S-(hydroxymethyl)glutathione dehydrogenase / alcohol dehydrogenase: adhC; alcohol dehydrogenase, propanol-preferring: adhA (NMO_0428).
D-Fructose 1-phosphate <=> Glycerone phosphate. D-Fructose 1-phosphate <=> Glycerone phosphate + D-Glyceraldehyde (R02568, EC 4.1.2.13). Catalysed by fructose-bisphosphate aldolase, class II: fba.
alpha-D-Glucose <=> beta-D-Glucose (R01602, EC 5.1.3.3). Catalysed by aldose 1-epimerase: galM (NMO_1652).
beta-D-Glucose <=> beta-D-Glucose 6-phosphate. ATP + beta-D-Glucose <=> ADP + beta-D-Glucose 6-phosphate (R01600, EC 2.7.1.2). Catalysed by glucokinase: glk (NMO_1232).
alpha-D-Glucose <=> alpha-D-Glucose 6-phosphate. ATP + alpha-D-Glucose <=> ADP + alpha-D-Glucose 6-phosphate (R01786, EC 2.7.1.2). Catalysed by glucokinase: glk.
D-Glucose 1-phosphate <=> alpha-D-Glucose 6-phosphate (R00959, EC 5.4.2.2). Catalysed by phosphomannomutase / phosphoglucomutase: pgm (NMO_0678).
Pyridoxamine <=> Pyridoxal. Pyridoxamine + H2O + Oxygen <=> Pyridoxal + Ammonia + Hydrogen peroxide (R01710, EC 1.4.3.5). Catalysed by pyridoxamine 5'-phosphate oxidase: pdxH (NMO_1196).
Pyridoxine <=> Pyridoxal. Pyridoxine + Oxygen <=> Pyridoxal + Hydrogen peroxide (R01711, EC 1.4.3.5). Catalysed by pyridoxamine 5'-phosphate oxidase: pdxH.
L-Homoserine <=> O-Phospho-L-homoserine. ATP + L-Homoserine <=> ADP + O-Phospho-L-homoserine (R01771, EC 2.7.1.39). Catalysed by homoserine kinase type II: thrB (NMO_0137).
O-Phospho-L-homoserine <=> L-Threonine. O-Phospho-L-homoserine + H2O <=> L-Threonine + Orthophosphate (R01466, EC 4.2.3.1). Catalysed by threonine synthase: thrC (NMO_1082).
L-Homoserine <=> L-Aspartate 4-semialdehyde. L-Homoserine + NAD+ <=> L-Aspartate 4-semialdehyde + NADH + H+ (R01773, EC 1.1.1.3). Catalysed by homoserine dehydrogenase: hom (NMO_1040).
L-Homoserine <=> L-Aspartate 4-semialdehyde. L-Homoserine + NADP+ <=> L-Aspartate 4-semialdehyde + NADPH + H+ (R01775, EC 1.1.1.3). Catalysed by homoserine dehydrogenase: hom.
L-Homoserine <=> O-Succinyl-L-homoserine. Succinyl-CoA + L-Homoserine <=> CoA + O-Succinyl-L-homoserine (R01777, EC 2.3.1.46). Catalysed by homoserine O-acetyltransferase/O-succinyltransferase: metX (NMO_0836).
(S)-Lactaldehyde <=> (S)-Lactate. (S)-Lactaldehyde + NAD+ + H2O <=> (S)-Lactate + NADH + H+ (R01446, EC 1.2.1.22). Catalysed by lactaldehyde dehydrogenase / glycolaldehyde dehydrogenase: aldA.
4-Hydroxyphenylacetate <=> 3,4-Dihydroxyphenylacetate. 4-Hydroxyphenylacetate + Oxygen + NADH + H+ <=> 3,4-Dihydroxyphenylacetate + NAD+ + H2O (R02698, EC 1.14.14.9). Catalysed by flavin reductase (NADH): NMO_0320.
N-Succinyl-LL-2,6-diaminoheptanedioate <=> LL-2,6-Diaminoheptanedioate. N-Succinyl-LL-2,6-diaminoheptanedioate + H2O <=> Succinate + LL-2,6-Diaminoheptanedioate (R02734, EC 3.5.1.18). Catalysed by succinyl-diaminopimelate desuccinylase: dapE (NMO_1351).
LL-2,6-Diaminoheptanedioate <=> meso-2,6-Diaminoheptanedioate (R02735, EC 5.1.1.7). Catalysed by diaminopimelate epimerase: dapF (NMO_0650).
meso-2,6-Diaminoheptanedioate <=> L-Lysine. meso-2,6-Diaminoheptanedioate <=> L-Lysine + CO2 (R00451, EC 4.1.1.20). Catalysed by diaminopimelate decarboxylase: lysA (NMO_0185).
O-Phospho-L-serine <=> 3-Phosphonooxypyruvate. O-Phospho-L-serine + 2-Oxoglutarate <=> 3-Phosphonooxypyruvate + L-Glutamate (R04173, EC 2.6.1.52). Catalysed by phosphoserine aminotransferase: serC (NMO_1458).
2,3,4,5-Tetrahydrodipicolinate <=> (2S,4S)-4-Hydroxy-2,3,4,5-tetrahydrodipicolinate. 2,3,4,5-Tetrahydrodipicolinate + NAD+ + H2O <=> (2S,4S)-4-Hydroxy-2,3,4,5-tetrahydrodipicolinate + NADH + H+ (R04198, EC 1.17.1.8). Catalysed by 4-hydroxy-tetrahydrodipicolinate reductase: dapB (NMO_1837).
2,3,4,5-Tetrahydrodipicolinate <=> (2S,4S)-4-Hydroxy-2,3,4,5-tetrahydrodipicolinate. 2,3,4,5-Tetrahydrodipicolinate + NADP+ + H2O <=> (2S,4S)-4-Hydroxy-2,3,4,5-tetrahydrodipicolinate + NADPH + H+ (R04199, EC 1.17.1.8). Catalysed by 4-hydroxy-tetrahydrodipicolinate reductase: dapB.
2,3,4,5-Tetrahydrodipicolinate <=> N-Succinyl-2-L-amino-6-oxoheptanedioate. Succinyl-CoA + 2,3,4,5-Tetrahydrodipicolinate + H2O <=> CoA + N-Succinyl-2-L-amino-6-oxoheptanedioate (R04365, EC 2.3.1.117). Catalysed by 2,3,4,5-tetrahydropyridine-2,6-dicarboxylate N-succinyltransferase: dapD (NMO_1706).
N-Succinyl-LL-2,6-diaminoheptanedioate <=> N-Succinyl-2-L-amino-6-oxoheptanedioate. N-Succinyl-LL-2,6-diaminoheptanedioate + 2-Oxoglutarate <=> N-Succinyl-2-L-amino-6-oxoheptanedioate + L-Glutamate (R04475, EC 2.6.1.17). Catalysed by acetylornithine/N-succinyldiaminopimelate aminotransferase: argD (NMO_1210); N-succinyldiaminopimelate aminotransferase: NMO_0770.
trans-3-Chloro-2-propene-1-ol <=> trans-3-Chloroallyl aldehyde. trans-3-Chloro-2-propene-1-ol + NAD+ <=> trans-3-Chloroallyl aldehyde + NADH + H+ (R05233, EC 1.1.1.1). Catalysed by S-(hydroxymethyl)glutathione dehydrogenase / alcohol dehydrogenase: adhC; alcohol dehydrogenase, propanol-preferring: adhA.
cis-3-Chloro-2-propene-1-ol <=> cis-3-Chloroallyl aldehyde. cis-3-Chloro-2-propene-1-ol + NAD+ <=> cis-3-Chloroallyl aldehyde + NADH + H+ (R05234, EC 1.1.1.1). Catalysed by S-(hydroxymethyl)glutathione dehydrogenase / alcohol dehydrogenase: adhC; alcohol dehydrogenase, propanol-preferring: adhA.
1-Hydroxymethylnaphthalene <=> 1-Naphthaldehyde. 1-Hydroxymethylnaphthalene + NAD+ <=> 1-Naphthaldehyde + NADH + H+ (R06917, EC 1.1.1.1). Catalysed by S-(hydroxymethyl)glutathione dehydrogenase / alcohol dehydrogenase: adhC; alcohol dehydrogenase, propanol-preferring: adhA.
(2-Naphthyl)methanol <=> 2-Naphthaldehyde. (2-Naphthyl)methanol + NAD+ <=> 2-Naphthaldehyde + NADH + H+ (R06927, EC 1.1.1.1). Catalysed by S-(hydroxymethyl)glutathione dehydrogenase / alcohol dehydrogenase: adhC; alcohol dehydrogenase, propanol-preferring: adhA.

[Other genes on the map]
fdx (NMO_0994): Ferredoxin [K04755]

[Modules complete in this genome]
Pentose phosphate pathway (Pentose phosphate cycle) (M00004)
Pentose phosphate pathway, oxidative phase, glucose-6P => ribulose-5P (M00006)
Pentose phosphate pathway, non-oxidative phase, fructose-6P => ribose-5P (M00007)
Entner-Doudoroff pathway, glucose-6P => glyceraldehyde-3P + pyruvate (M00008)
Phosphate acetyltransferase-acetate kinase pathway, acetyl-CoA => acetate (M00579)
Methylcitrate cycle (M00982)
